2021361.5 (emmamglass/bacterialvaginosis_interactions): Exchange and demand reactions
Organism: Bifidobacteriaceae bacterium NR017
69 reactions.

Boundary reactions, cytosol, leaves the system: Biomass.
Boundary reactions, extracellular, both ways: Ca2+; L-ala-L-his; Citrate; fe3; Supraene; tetracosanoate; L-ala-L-gln; Sphinganine 1-phosphate; FADH2; Mn2+; L-ala-L-leu; K+; Tetrathionate; Farnesyldiphosphate; Celloheptaose; 3MOP; 5-Methyltetrahydrofolate; L-alanine-D-glutamate-meso-2,6-diaminoheptanedioate-D-alanine; 3-Methyl-2-oxobutanoate; Na+; Cl-; L-Prolinylglycine; L-met-L-ala; fructoselysine; Malonyl-CoA; hexadecanoyl-acp; Sulfate; Farnesylfarnesylgeraniol; Dethiobiotin; Mg; Co3+; Selenocysteine; UDP-N-acetylglucosamine; Selenite; Oxaloacetate; Ala-Ala; dAMP; TPP; Catechol; Tetradecenoyl-CoA; Acetyl-ACP; H2O; H+; methymenaquinol 7; Sulfite; L-Alanine; L-Arginine; L-Asparagine; L-Aspartate; L-Cysteine; L-Glutamine; L-Glutamate; Glycine; L-Histidine; L-Isoleucine; L-Leucine; L-Lysine; L-Methionine; L-Phenylalanine; L-Proline; L-Serine; L-Threonine; L-Tryptophan; L-Tyrosine; L-Valine; D-Glucose; Co2+; Fe2+.